Fluorobenzoate degradation in Salmonella enterica subsp enterica serovar Choleraesuis str
Subsystem of AGORA2 Salmonella enterica subsp enterica serovar Choleraesuis str, a genome-scale metabolic model of Salmonella enterica subsp enterica serovar Choleraesuis str, version 2.01. It holds 3 reactions and 1 gene.

- 3-Fluorocyclohexadiene-cis,cis-1,2-diol-1-carboxylate + NAD+ -> 3-Fluorocatechol + CO2 + NADH in the cytosol. 3-fluorocyclohexadiene-cis,cis-1,2-diol-1-carboxylate:NAD+oxidoreductase (decarboxylating), encoded by WP_000752163.1.
- 4-Fluorocyclohexadiene-cis,cis-1,2-diol-1-carboxylate + NAD+ <-> 4-Fluorocatechol + CO2 + NADH in the cytosol. 4-fluorocyclohexadiene-cis,cis-1,2-diol-1-carboxylate:NAD+oxidoreductase (decarboxylating), encoded by WP_000752163.1.
- 5-Fluorocyclohexadiene-cis,cis-1,2-diol-1-carboxylate + NAD+ <-> 4-Fluorocatechol + CO2 + NADH in the cytosol. 5-Fluorocyclohexadiene-cis,cis-1,2-diol-1-carboxylate:NAD+oxidoreductase (decarboxylating), encoded by WP_000752163.1.